A KEGG organism pathway
Organism: Klebsiella pneumoniae subsp. pneumoniae MGH 78578 (serotype K52) (Prokaryotes > Bacteria > Enterobacteria > Klebsiella)
Projected from a reference pathway through KEGG orthologs, so not all of it need apply to this organism.

## Reactions
* UDP-N-acetyl-alpha-D-glucosamine => UDP-N-acetyl-3-(1-carboxyvinyl)-D-glucosamine. Phosphoenolpyruvate + UDP-N-acetyl-alpha-D-glucosamine <=> UDP-N-acetyl-3-(1-carboxyvinyl)-D-glucosamine + Orthophosphate (R00660, EC 2.5.1.7). Catalysed by UDP-N-acetylglucosamine 1-carboxyvinyltransferase: murA (KPN_03599).
* UDP-N-acetyl-3-(1-carboxyvinyl)-D-glucosamine => UDP-N-acetylmuramate. UDP-N-acetylmuramate + NAD+ <=> UDP-N-acetyl-3-(1-carboxyvinyl)-D-glucosamine + NADH + H+ (R03191, EC 1.3.1.98). Catalysed by UDP-N-acetylmuramate dehydrogenase: murB (KPN_04350).
* UDP-N-acetylmuramate => UDP-N-acetylmuramoyl-L-alanine. ATP + UDP-N-acetylmuramate + L-Alanine <=> ADP + Orthophosphate + UDP-N-acetylmuramoyl-L-alanine (R03193, EC 6.3.2.8). Catalysed by UDP-N-acetylmuramate--alanine ligase: murC (KPN_00095).
* UDP-N-acetylmuramoyl-L-alanine => UDP-N-acetylmuramoyl-L-alanyl-D-glutamate. ATP + UDP-N-acetylmuramoyl-L-alanine + D-Glutamate <=> ADP + Orthophosphate + UDP-N-acetylmuramoyl-L-alanyl-D-glutamate (R02783, EC 6.3.2.9). Catalysed by UDP-N-acetylmuramoylalanine--D-glutamate ligase: murD (KPN_00092).
* UDP-N-acetylmuramoyl-L-alanyl-gamma-D-glutamyl-L-lysine + D-Alanyl-D-alanine => UDPMurNAc(oyl-L-Ala-D-gamma-Glu-L-Lys-D-Ala-D-Ala). ATP + UDP-N-acetylmuramoyl-L-alanyl-gamma-D-glutamyl-L-lysine + D-Alanyl-D-alanine <=> ADP + Orthophosphate + UDPMurNAc(oyl-L-Ala-D-gamma-Glu-L-Lys-D-Ala-D-Ala) (R04573, EC 6.3.2.10). Catalysed by UDP-N-acetylmuramoyl-tripeptide--D-alanyl-D-alanine ligase: murF (KPN_00090).
* UDPMurNAc(oyl-L-Ala-D-gamma-Glu-L-Lys-D-Ala-D-Ala) + di-trans,poly-cis-Undecaprenyl phosphate => MurAc(oyl-L-Ala-D-gamma-Glu-L-Lys-D-Ala-D-Ala)-diphospho-undecaprenol. UDPMurNAc(oyl-L-Ala-D-gamma-Glu-L-Lys-D-Ala-D-Ala) + di-trans,poly-cis-Undecaprenyl phosphate <=> UMP + MurAc(oyl-L-Ala-D-gamma-Glu-L-Lys-D-Ala-D-Ala)-diphospho-undecaprenol (R05629, EC 2.7.8.13). Catalysed by phospho-N-acetylmuramoyl-pentapeptide-transferase: mraY (KPN_00091).
* MurAc(oyl-L-Ala-D-gamma-Glu-L-Lys-D-Ala-D-Ala)-diphospho-undecaprenol => Undecaprenyl-diphospho-N-acetylmuramoyl-(N-acetylglucosamine)-L-alanyl-gamma-D-glutamyl-L-lysyl-D-alanyl-D-alanine. MurAc(oyl-L-Ala-D-gamma-Glu-L-Lys-D-Ala-D-Ala)-diphospho-undecaprenol + UDP-N-acetyl-alpha-D-glucosamine <=> Undecaprenyl-diphospho-N-acetylmuramoyl-(N-acetylglucosamine)-L-alanyl-gamma-D-glutamyl-L-lysyl-D-alanyl-D-alanine + UDP (R05662, EC 2.4.1.227). Catalysed by UDP-N-acetylglucosamine--N-acetylmuramyl-(pentapeptide) pyrophosphoryl-undecaprenol N-acetylglucosamine transferase: murG (KPN_00094).
* UDP-N-acetylmuramoyl-L-alanyl-D-glutamate => UDP-N-acetylmuramoyl-L-alanyl-gamma-D-glutamyl-meso-2,6-diaminopimelate. ATP + UDP-N-acetylmuramoyl-L-alanyl-D-glutamate + meso-2,6-Diaminoheptanedioate <=> ADP + Orthophosphate + UDP-N-acetylmuramoyl-L-alanyl-gamma-D-glutamyl-meso-2,6-diaminopimelate (R02788, EC 6.3.2.13). Catalysed by UDP-N-acetylmuramoyl-L-alanyl-D-glutamate--2,6-diaminopimelate ligase: murE (KPN_00089).
* UDP-N-acetylmuramoyl-L-alanyl-gamma-D-glutamyl-meso-2,6-diaminopimelate + D-Alanyl-D-alanine => UDP-N-acetylmuramoyl-L-alanyl-D-glutamyl-6-carboxy-L-lysyl-D-alanyl-D-alanine. ATP + UDP-N-acetylmuramoyl-L-alanyl-gamma-D-glutamyl-meso-2,6-diaminopimelate + D-Alanyl-D-alanine <=> ADP + Orthophosphate + UDP-N-acetylmuramoyl-L-alanyl-D-glutamyl-6-carboxy-L-lysyl-D-alanyl-D-alanine (R04617, EC 6.3.2.10). Catalysed by UDP-N-acetylmuramoyl-tripeptide--D-alanyl-D-alanine ligase: murF.
* UDP-N-acetylmuramoyl-L-alanyl-D-glutamyl-6-carboxy-L-lysyl-D-alanyl-D-alanine + di-trans,poly-cis-Undecaprenyl phosphate => Undecaprenyl-diphospho-N-acetylmuramoyl-L-alanyl-D-glutamyl-meso-2,6-diaminopimeloyl-D-alanyl-D-alanine. UDP-N-acetylmuramoyl-L-alanyl-D-glutamyl-6-carboxy-L-lysyl-D-alanyl-D-alanine + di-trans,poly-cis-Undecaprenyl phosphate <=> UMP + Undecaprenyl-diphospho-N-acetylmuramoyl-L-alanyl-D-glutamyl-meso-2,6-diaminopimeloyl-D-alanyl-D-alanine (R05630, EC 2.7.8.13). Catalysed by phospho-N-acetylmuramoyl-pentapeptide-transferase: mraY.
* Undecaprenyl-diphospho-N-acetylmuramoyl-L-alanyl-D-glutamyl-meso-2,6-diaminopimeloyl-D-alanyl-D-alanine => Undecaprenyl-diphospho-N-acetylmuramoyl-(N-acetylglucosamine)-L-alanyl-D-glutamyl-meso-2,6-diaminopimeloyl-D-alanyl-D-alanine. Undecaprenyl-diphospho-N-acetylmuramoyl-L-alanyl-D-glutamyl-meso-2,6-diaminopimeloyl-D-alanyl-D-alanine + UDP-N-acetyl-alpha-D-glucosamine <=> Undecaprenyl-diphospho-N-acetylmuramoyl-(N-acetylglucosamine)-L-alanyl-D-glutamyl-meso-2,6-diaminopimeloyl-D-alanyl-D-alanine + UDP (R05032, EC 2.4.1.227). Catalysed by UDP-N-acetylglucosamine--N-acetylmuramyl-(pentapeptide) pyrophosphoryl-undecaprenol N-acetylglucosamine transferase: murG.
* UDP-N-acetyl-3-(1-carboxyvinyl)-D-glucosamine => UDP-N-acetylmuramate. UDP-N-acetylmuramate + NADP+ <=> UDP-N-acetyl-3-(1-carboxyvinyl)-D-glucosamine + NADPH + H+ (R03192, EC 1.3.1.98). Catalysed by UDP-N-acetylmuramate dehydrogenase: murB.
* D-Alanine <=> D-Alanyl-D-alanine. ATP + 2 D-Alanine <=> ADP + Orthophosphate + D-Alanyl-D-alanine (R01150, EC 6.3.2.4). Catalysed by D-alanine-D-alanine ligase: ddl (KPN_00096), ddl (KPN_00323).
* trans,trans-Farnesyl diphosphate => di-trans,poly-cis-Undecaprenyl diphosphate. trans,trans-Farnesyl diphosphate + 8 Isopentenyl diphosphate <=> di-trans,poly-cis-Undecaprenyl diphosphate + 8 Diphosphate (R06447, EC 2.5.1.31). Catalysed by undecaprenyl diphosphate synthase: uppS (KPN_00187).
* di-trans,poly-cis-Undecaprenyl diphosphate => di-trans,poly-cis-Undecaprenyl phosphate. di-trans,poly-cis-Undecaprenyl diphosphate + H2O <=> di-trans,poly-cis-Undecaprenyl phosphate + Orthophosphate (R05627, EC 3.6.1.27). Catalysed by undecaprenyl-diphosphatase: uppP (KPN_03461); undecaprenyl-diphosphatase: ybjG (KPN_00873).

## Other genes on the map
* mtgA (KPN_03617): monofunctional biosynthetic peptidoglycan transglycosylase [K03814; EC 2.4.99.28]
* mrcA (KPN_03767): bifunctional penicillin-binding protein 1a: transglycosylase/transpeptidase [K05366; EC 2.4.99.28, 3.4.16.4]
* mrcB (KPN_00164): penicillin-binding protein 1b [K05365; EC 2.4.99.28, 3.4.16.4]
* pbpC (KPN_02849): penicillin binding protein 1C (PBP 1C) [K05367; EC 2.4.99.28]
* ftsW (KPN_00093): cell division; membrane protein involved in shape determination [K03588; EC 2.4.99.28]
* mrdB (KPN_00666): rod shape-determining membrane protein; cell elongation [K05837; EC 2.4.99.28]
* mrdA (KPN_00667): cell elongation, e phase; peptidoglycan synthetase; penicillin-binding protein 2 [K05515; EC 3.4.16.4]
* cell elongation (KPN_01815): peptidoglycan synthetase; penicillin-binding protein 2 [K05515; EC 3.4.16.4]
* ftsI (KPN_00088): division-specific transpeptidase, penicillin-binding protein 3 [K03587; EC 3.4.16.4]
* KPN_02339: division-specific transpeptidase, penicillin-binding protein 3 [K03587; EC 3.4.16.4]
* dacA (KPN_00664): D-alanyl-D-alanine carboxypeptidase, fraction A; penicillin-binding protein 5 [K07258; EC 3.4.16.4]
* dacC (KPN_00871): D-alanyl-D-alanine carboxypeptidase; penicillin-binding protein 6 [K07258; EC 3.4.16.4]
* dacD (KPN_02468): DD-carboxypeptidase, penicillin-binding protein 6b [K07258; EC 3.4.16.4]
* dacB (KPN_03592): D-alanyl-D-alanine carboxypeptidase, fraction B; penicillin-binding protein 4 [K07259; EC 3.4.16.4, 3.4.21.-]

The pathway described above: Peptidoglycan biosynthesis - Klebsiella pneumoniae subsp. pneumoniae MGH 78578 (serotype K52)
KEGG pathway kpn00550
Class: Metabolism > Glycan biosynthesis and metabolism
